Propanoate metabolism in Campylobacter jejuni subsp jejuni 1997 11
Subsystem of AGORA2 Campylobacter jejuni subsp jejuni 1997 11, a genome-scale metabolic model of Campylobacter jejuni subsp jejuni 1997 11, version 2.01. It holds 9 reactions and 14 genes.

1. 2-Hydroxybutyrate:NAD+ Oxidoreductase, EC 1.1.1.27
   2-Hydroxybutyrate + NAD+ ⇌ 2-Oxobutanoate + H+ + NADH  (cytosol)
   Genes: WP_002855967.1 or CJE23_RS02950

2. ATP:branched-chain-fatty-acid 1-phosphotransferase
   ATP + H+ + Isobutyrate, 2-Methylpropanoate ⇌ 2-Methylpropanoyl phosphate + ADP  (cytosol)
   Genes: WP_002854935.1

3. 2-methylcitrate dehydratase, EC 4.2.1.79
   2-methylcitrate(3-) → (Z)-but-2-ene-1,2,3-tricarboxylate + H2O  (cytosol)
   Genes: WP_002855354.1

4. 3-Oxopropanoate:NADP+ oxidoreductase (decarboxylating, CoA-acetylating)
   CoA + 3-oxopropanoate + NADP+ ⇌ H+ + Malonyl-CoA + NADPH  (cytosol)
   Genes: CJE23_RS03595 or WP_002856173.1

5. Malonyl CoA pyruvate carboxytransferase
   Malonyl-CoA + Pyruvate ⇌ Acetyl-CoA + Oxaloacetate  (cytosol)
   Genes: WP_002855708.1 or CJE23_RS05270

6. S 2 Methyl 3 oxopropanoyl CoA pyruvate carboxyltransferase
   (S)-methylmalonyl-CoA(5-) + Pyruvate ⇌ Oxaloacetate + Propanoyl-CoA  (cytosol)
   Genes: WP_002855708.1 or CJE23_RS05270

7. Phosphate acetyltransferase, EC 2.3.1.8
   phosphate + Propanoyl-CoA → CoA + Propanoyl phosphate  (cytosol)
   Genes: CJE23_RS04975 or WP_002872610.1

8. Propionate kinase, EC 2.7.2.1
   ADP + Propanoyl phosphate ⇌ ATP + Propionate  (cytosol)
   Genes: WP_002855173.1 or CJE23_RS04970

9. Acetate Coenzyme A Ligase (ADP-Forming), EC 6.2.1.13
   ATP + CoA + Propionate → ADP + phosphate + Propanoyl-CoA  (cytosol)
   Genes: (CJE23_RS07140 or WP_002851288.1) and unknown gene